A KEGG organism pathway
Organism: Marmota marmota marmota (Alpine marmot) (Eukaryotes > Animals > Mammals > Rodents) (part 7 of 15)
The steps and any description are KEGG's general ones. This genome's genes are matched to them by orthology.

[Reaction sequence 98]
Step 7: Isopentenyl diphosphate <=> Dimethylallyl diphosphate (R01123, EC 5.3.3.2). Catalysed by isopentenyl-diphosphate Delta-isomerase: Idi2 (107150192), Idi1 (107150277).

[Reaction sequence 99 (genes listed for only part of it)]
Step 1: Xanthine <=> Urate. Reaction R02103 (Xdh), as in step 7 of reaction sequence 17. Alternatively: Reaction R02107 (Xdh), as in step 7 of reaction sequence 17.
Step 2: Urate <=> 5-Hydroxyisourate. Urate + Oxygen + H2O <=> 5-Hydroxyisourate + Hydrogen peroxide (R02106, EC 1.7.3.3). Catalysed by urate oxidase: 107158292.
Step 3: 5-Hydroxyisourate <=> 5-Hydroxy-2-oxo-4-ureido-2,5-dihydro-1H-imidazole-5-carboxylate. 5-Hydroxyisourate + H2O <=> 5-Hydroxy-2-oxo-4-ureido-2,5-dihydro-1H-imidazole-5-carboxylate (R06601, EC 3.5.2.17). Catalysed by 5-hydroxyisourate hydrolase: 107143060, 107150795.
Step 4: 5-Hydroxy-2-oxo-4-ureido-2,5-dihydro-1H-imidazole-5-carboxylate <=> (S)-Allantoin. 5-Hydroxy-2-oxo-4-ureido-2,5-dihydro-1H-imidazole-5-carboxylate <=> (S)-Allantoin + CO2 (R06604, EC 4.1.1.97). Catalysed by 2-oxo-4-hydroxy-4-carboxy-5-ureidoimidazoline decarboxylase: Urad (107140960).
Step 5: (S)-Allantoin <=> Allantoate. Reaction R02425. No gene is listed for this step.
Step 6: Allantoate <=> Urea. Allantoate + H2O <=> (S)-Ureidoglycolate + Urea (R02422, EC 3.5.3.4). Catalysed by allantoicase: Allc (107137159).

[Reaction sequence 100 (genes listed for only part of it)]
Step 1: L-Glutamyl-tRNA(Glu) <=> (S)-4-Amino-5-oxopentanoate. Reaction R04109. No gene is listed for this step.
Step 2: (S)-4-Amino-5-oxopentanoate <=> 5-Aminolevulinate. Reaction R02272. No gene is listed for this step.
Step 3: 5-Aminolevulinate <=> Porphobilinogen. Reaction R00036 (Alad), as in step 2 of reaction sequence 21.
Step 4: Porphobilinogen <=> Hydroxymethylbilane. Reaction R00084 (Hmbs), as in step 3 of reaction sequence 21.
Step 5: Hydroxymethylbilane <=> Uroporphyrinogen III. Reaction R03165 (Uros), as in step 4 of reaction sequence 21.
Step 6: Uroporphyrinogen III <=> Coproporphyrinogen III. Reaction R03197 (Urod), as in step 5 of reaction sequence 21.
Step 7: Coproporphyrinogen III <=> Coproporphyrin III. Coproporphyrinogen III + 3 Oxygen <=> Coproporphyrin III + 3 Hydrogen peroxide (R04178, EC 1.3.3.15). Catalysed by protoporphyrinogen/coproporphyrinogen III oxidase: Ppox.
Step 8: Coproporphyrin III <=> Fe-coproporphyrin III. Fe-coproporphyrin III + 2 H+ <=> Coproporphyrin III + Fe2+ (R11329, EC 4.99.1.9). Catalysed by protoporphyrin/coproporphyrin ferrochelatase: Fech.
Step 9: Fe-coproporphyrin III <=> Heme. Reaction R11522. No gene is listed for this step.

[Reaction sequence 101 (genes listed for only part of it)]
Step 1: L-Aspartate <=> Iminoaspartate. L-Aspartate + NAD+ <=> Iminoaspartate + NADH + H+ (R07410, EC 1.4.1.21). Catalysed by aspartate dehydrogenase: Aspdh (107151210). Alternatively: L-Aspartate + NADP+ <=> Iminoaspartate + NADPH + H+ (R07407, EC 1.4.1.21). Catalysed by aspartate dehydrogenase: Aspdh.
Step 2: Iminoaspartate <=> Quinolinate. Reaction R04292. No gene is listed for this step.
Step 3: Quinolinate <=> Nicotinate D-ribonucleotide. Reaction R03348 (Qprt), as in step 7 of reaction sequence 22.
Step 4: Nicotinate D-ribonucleotide <=> Deamino-NAD+. Reaction R03005 (Nmnat3, Nmnat2, Nmnat1), as in step 8 of reaction sequence 22.
Step 5: Deamino-NAD+ <=> NAD+. Reaction R00257 (Nadsyn1), as in step 9 of reaction sequence 22.

[Reaction sequence 102]
Step 1: Octanoyl-[acp] <=> [Lipoyl-carrier protein E2]-N6-octanoyl-L-lysine. Octanoyl-[acp] + Lipoyl-carrier protein E2 <=> [Lipoyl-carrier protein E2]-N6-octanoyl-L-lysine + Acyl-carrier protein (R12427, EC 2.3.1.181). Catalysed by lipoyltransferase 1: 107135049, Lipt1.
Step 2: [Lipoyl-carrier protein E2]-N6-octanoyl-L-lysine <=> Enzyme N6-(dihydrolipoyl)lysine. [Lipoyl-carrier protein E2]-N6-octanoyl-L-lysine + [Fe-S] cluster scaffold protein carrying a [4Fe-4S]2+ cluster + 2 S-Adenosyl-L-methionine + 2 Reduced [2Fe-2S] ferredoxin + 8 H+ <=> Enzyme N6-(dihydrolipoyl)lysine + [Fe-S] cluster scaffold protein + 2 Hydrogen sulfide + 4 Fe2+ + 2 L-Methionine + 2 5'-Deoxyadenosine + 2 Oxidized [2Fe-2S] ferredoxin (R12423, EC 2.8.1.8). Catalysed by lipoyl synthase: Lias.
Step 3: From the substrate of step 1: Octanoyl-[acp] <=> [Glycine cleavage system H]-N6-octanoyl-L-lysine. Reaction R12428 (Lipt2), as in step 1 of reaction sequence 78.
Step 4: [Glycine cleavage system H]-N6-octanoyl-L-lysine <=> Dihydrolipoylprotein. Reaction R12424 (Lias), as in step 2 of reaction sequence 78.

[Reaction sequence 103 (genes listed for only part of it)]
Step 1: L-Tryptophan <=> 5-Hydroxy-L-tryptophan. Tetrahydrobiopterin + L-Tryptophan + Oxygen <=> 5-Hydroxy-L-tryptophan + Dihydrobiopterin + H2O (R01814, EC 1.14.16.4). Catalysed by tryptophan 5-monooxygenase: Tph1 (107134236), Tph2 (107140050).
Step 2: 5-Hydroxy-L-tryptophan <=> Serotonin. 5-Hydroxy-L-tryptophan <=> Serotonin + CO2 (R02701, EC 4.1.1.28). Catalysed by aromatic-L-amino-acid/L-tryptophan decarboxylase: Ddc.
Step 3: Serotonin <=> N-Acetylserotonin. Acetyl-CoA + Serotonin <=> CoA + N-Acetylserotonin (R02911, EC 2.3.1.87). Catalysed by arylalkylamine N-acetyltransferase: Aanat (107157857).
Step 4: N-Acetylserotonin <=> Melatonin. Reaction R03130. No gene is listed for this step.

[Reaction sequence 104 (genes listed for only part of it)]
Step 1: L-Histidine <=> Urocanate. Reaction R01168. No gene is listed for this step.
Step 2: Urocanate <=> 4-Imidazolone-5-propanoate. 4-Imidazolone-5-propanoate <=> Urocanate + H2O (R02914, EC 4.2.1.49). Catalysed by urocanate hydratase: Uroc1 (107150160), 107161001.
Step 3: 4-Imidazolone-5-propanoate <=> N-Formimino-L-glutamate. 4-Imidazolone-5-propanoate + H2O <=> N-Formimino-L-glutamate (R02288, EC 3.5.2.7). Catalysed by imidazolonepropionase: Amdhd1 (107139998).
Step 4: N-Formimino-L-glutamate <=> N-Formyl-L-glutamate. Reaction R02286. No gene is listed for this step.
Step 5: N-Formyl-L-glutamate <=> L-Glutamate. Reaction R00525. No gene is listed for this step.
  Alternative to steps 4-5: N-Formimino-L-glutamate <=> L-Glutamate. 5-Formiminotetrahydrofolate + L-Glutamate <=> Tetrahydrofolate + N-Formimino-L-glutamate (R02287, EC 2.1.2.5). Catalysed by glutamate formiminotransferase / formiminotetrahydrofolate cyclodeaminase: Ftcd (107136557).

[Reaction sequence 105 (genes listed for only part of it)]
Step 1: (Glc)3 (GlcNAc)2 (Man)9 (Asn)1 <=> (Glc)2 (GlcNAc)2 (Man)9 (Asn)1. H2O + G00009 <=> beta-D-Glucose + G00171 (R05979, EC 3.2.1.106). Catalysed by mannosyl-oligosaccharide glucosidase: Mogs (107154218).
Step 2: (Glc)2 (GlcNAc)2 (Man)9 (Asn)1 <=> (Glc)1 (GlcNAc)2 (Man)9 (Asn)1. Reaction R05980. No gene is listed for this step.
Step 3: (Glc)1 (GlcNAc)2 (Man)9 (Asn)1 <=> (GlcNAc)2 (Man)9 (Asn)1. Reaction R05981. No gene is listed for this step.
Step 4: (GlcNAc)2 (Man)9 (Asn)1 <=> (GlcNAc)2 (Man)8 (Asn)1. H2O + G00011 <=> D-Mannose + G10694 (R06722, EC 3.2.1.209). Catalysed by endoplasmic reticulum Man9GlcNAc2 1,2-alpha-mannosidase: Man1b1 (107159191).
Step 5: (GlcNAc)2 (Man)8 (Asn)1 <=> (GlcNAc)2 (Man)5 (Asn)1. G10694 + 3 H2O <=> G00012 + 3 D-Mannose (R12479, EC 3.2.1.113). Catalysed by mannosyl-oligosaccharide alpha-1,2-mannosidase: Man1c1 (107141546), Man1a1 (107155003), Man1a2 (107156198).

[Reaction sequence 106 (genes listed for only part of it)]
Step 1: Progesterone <=> 11-Deoxycorticosterone. Progesterone + [Reduced NADPH---hemoprotein reductase] + Oxygen <=> 11-Deoxycorticosterone + [Oxidized NADPH---hemoprotein reductase] + H2O (R02213, EC 1.14.14.16). Catalysed by steroid 21-monooxygenase: 107143752.
Step 2: 11-Deoxycorticosterone <=> Corticosterone. 11-Deoxycorticosterone + 2 Reduced ferredoxin + Oxygen + 2 H+ <=> Corticosterone + 2 Oxidized ferredoxin + H2O (R03851, EC 1.14.15.4). Catalysed by steroid 11beta-monooxygenase: 107142805, 107143071.
Step 3: Corticosterone <=> 18-Hydroxycorticosterone. Reaction R03262. No gene is listed for this step.
Step 4: 18-Hydroxycorticosterone <=> Aldosterone. Reaction R03263. No gene is listed for this step.

[Reaction sequence 107 (genes listed for only part of it)]
Step 1: Phosphatidate <=> CDP-diacylglycerol. CTP + Phosphatidate <=> Diphosphate + CDP-diacylglycerol (R01799, EC 2.7.7.41). Catalysed by phosphatidate cytidylyltransferase: Cds2 (107139827), Cds1 (107153675).
Step 2: CDP-diacylglycerol <=> Phosphatidylserine. Reaction R01800. No gene is listed for this step.
Step 3: Phosphatidylserine <=> Phosphatidylethanolamine. Phosphatidylserine <=> Phosphatidylethanolamine + CO2 (R02055, EC 4.1.1.65). Catalysed by phosphatidylserine decarboxylase: Pisd (107158470).

[Further reactions]
  Obtusifoliol <=> 4alpha-Methyl-5alpha-ergosta-8,14,24(28)-trien-3beta-ol. Obtusifoliol + 3 [Reduced NADPH---hemoprotein reductase] + 3 Oxygen <=> 4alpha-Methyl-5alpha-ergosta-8,14,24(28)-trien-3beta-ol + Formate + 3 [Oxidized NADPH---hemoprotein reductase] + 4 H2O (R05731, EC 1.14.14.154). Catalysed by sterol 14alpha-demethylase: 107160045.
  4alpha-Methyl-5alpha-ergosta-8,14,24(28)-trien-3beta-ol <=> 4alpha-Methylfecosterol. 4alpha-Methyl-5alpha-ergosta-8,14,24(28)-trien-3beta-ol + NADPH + H+ <=> 4alpha-Methylfecosterol + NADP+ (R07483, EC 1.3.1.70). Catalysed by Delta14-sterol reductase: Tm7sf2.
  4alpha-Methylfecosterol <=> 24-Methylenelophenol (R07484, EC 5.3.3.5). Catalysed by cholestenol Delta-isomerase: Ebp.
  Delta7-Avenasterol <=> 5-Dehydroavenasterol. Delta7-Avenasterol + 2 Ferrocytochrome b5 + Oxygen + 2 H+ <=> 5-Dehydroavenasterol + 2 Ferricytochrome b5 + 2 H2O (R07486, EC 1.14.19.20). Catalysed by Delta7-sterol 5-desaturase: Sc5d.
  5-Dehydroavenasterol <=> Isofucosterol (R07487, EC 1.3.1.21). Catalysed by 7-dehydrocholesterol reductase: Dhcr7.
  Isofucosterol <=> beta-Sitosterol. Isofucosterol + NADPH + H+ <=> beta-Sitosterol + NADP+ (R07488, EC 1.3.1.-). Catalysed by Delta24-sterol reductase: Dhcr24.
  Episterol <=> 5-Dehydroepisterol. Episterol + 2 Ferrocytochrome b5 + Oxygen + 2 H+ <=> 5-Dehydroepisterol + 2 Ferricytochrome b5 + 2 H2O (R07491, EC 1.14.19.20). Catalysed by Delta7-sterol 5-desaturase: Sc5d.
  5-Dehydroepisterol <=> 24-Methylenecholesterol (R07492, EC 1.3.1.21). Catalysed by 7-dehydrocholesterol reductase: Dhcr7.
  24-Methylenecholesterol <=> Campesterol. 24-Methylenecholesterol + NADPH + H+ <=> Campesterol + NADP+ (R07493, EC 1.3.1.-). Catalysed by Delta24-sterol reductase: Dhcr24.
  (3S)-Citramalyl-CoA <=> Acetyl-CoA + Pyruvate (R00237, EC 4.1.3.25). Catalysed by (S)-citramalyl-CoA lyase: Clybl (107140931).
  OPC8-CoA <=> trans-2-Enoyl-OPC8-CoA. OPC8-CoA + FAD <=> trans-2-Enoyl-OPC8-CoA + FADH2 (R07888, EC 1.3.3.6). Catalysed by acyl-CoA oxidase: Acox3, Acox1.
  3-Oxo-OPC8-CoA <=> OPC6-CoA. OPC6-CoA + Acetyl-CoA <=> CoA + 3-Oxo-OPC8-CoA (R07891, EC 2.3.1.16). Catalysed by acetyl-CoA acyltransferase 1: 107145494, 107145495, 107145499.
  OPC6-CoA <=> trans-2-Enoyl-OPC6-CoA. OPC6-CoA + FAD <=> trans-2-Enoyl-OPC6-CoA + FADH2 (R07892, EC 1.3.3.6). Catalysed by acyl-CoA oxidase: Acox3, Acox1.
  3-Oxo-OPC6-CoA <=> OPC4-CoA. OPC4-CoA + Acetyl-CoA <=> CoA + 3-Oxo-OPC6-CoA (R07895, EC 2.3.1.16). Catalysed by acetyl-CoA acyltransferase 1: 107145494, 107145495, 107145499.
  OPC4-CoA <=> trans-2-Enoyl-OPC4-CoA. OPC4-CoA + FAD <=> trans-2-Enoyl-OPC4-CoA + FADH2 (R07896, EC 1.3.3.6). Catalysed by acyl-CoA oxidase: Acox3, Acox1.
  3-Oxo-OPC4-CoA <=> (+)-7-Isojasmonic acid CoA. (+)-7-Isojasmonic acid CoA + Acetyl-CoA <=> CoA + 3-Oxo-OPC4-CoA (R07899, EC 2.3.1.16). Catalysed by acetyl-CoA acyltransferase 1: 107145494, 107145495, 107145499.
  Pyruvate <=> Oxaloacetate. ATP + Pyruvate + HCO3- <=> ADP + Orthophosphate + Oxaloacetate (R00344, EC 6.4.1.1). Catalysed by pyruvate carboxylase: Pc (107156990).
  Citrate <=> Acetyl-CoA. ATP + Citrate + CoA <=> ADP + Orthophosphate + Acetyl-CoA + Oxaloacetate (R00352, EC 2.3.3.8). Catalysed by ATP citrate (pro-S)-lyase: Acly (107150582).
  (2S)-Ethylmalonyl-CoA <=> (2R)-Ethylmalonyl-CoA (R09979, EC 5.1.99.1). Catalysed by methylmalonyl-CoA/ethylmalonyl-CoA epimerase: Mcee.
  2-Oxoglutarate <=> L-Glutamate. L-Glutamate + NADP+ + H2O <=> 2-Oxoglutarate + Ammonia + NADPH + H+ (R00248, EC 1.4.1.3). Catalysed by glutamate dehydrogenase (NAD(P)+): Glud1 (107154450).
  D-Erythrose 4-phosphate + Glycerone phosphate <=> Sedoheptulose 1,7-bisphosphate. Sedoheptulose 1,7-bisphosphate <=> Glycerone phosphate + D-Erythrose 4-phosphate (R01829, EC 4.1.2.13). Catalysed by fructose-bisphosphate aldolase, class I: Aldoa, Aldob, Aldoc.
  3-Methyl-2-oxobutanoic acid <=> L-Valine. L-Valine + 2-Oxoglutarate <=> 3-Methyl-2-oxobutanoic acid + L-Glutamate (R01214, EC 2.6.1.42). Catalysed by branched-chain amino acid aminotransferase: Bcat2, Bcat1.
  (S)-3-Methyl-2-oxopentanoic acid <=> L-Isoleucine. L-Isoleucine + 2-Oxoglutarate <=> (S)-3-Methyl-2-oxopentanoic acid + L-Glutamate (R02199, EC 2.6.1.42). Catalysed by branched-chain amino acid aminotransferase: Bcat2, Bcat1.
  D-Glycerate <=> 2-Phospho-D-glycerate. D-Glycerate + ATP <=> 2-Phospho-D-glycerate + ADP (R08572, EC 2.7.1.165). Catalysed by glycerate 2-kinase: Glyctk (107143409).
  L-Glutamate <=> L-Glutamyl-tRNA(Glu). tRNA(Glu) + L-Glutamate + ATP <=> L-Glutamyl-tRNA(Glu) + Diphosphate + AMP (R05578, EC 6.1.1.17). Catalysed by glutamyl-tRNA synthetase: 107146377, Ears2 (107146867); bifunctional glutamyl/prolyl-tRNA synthetase: Eprs1 (107140540).
  Malonyl-[acp] methyl ester <=> 3-Ketoglutaryl-[acp] methyl ester. Malonyl-[acp] methyl ester + Malonyl-[acyl-carrier protein] <=> 3-Ketoglutaryl-[acp] methyl ester + CO2 + Acyl-carrier protein (R10115, EC 2.3.1.179). Catalysed by 3-oxoacyl-[acyl-carrier-protein] synthase II: Oxsm.
  Glutaryl-[acp] methyl ester <=> 3-Ketopimeloyl-[acp] methyl ester. Glutaryl-[acp] methyl ester + Malonyl-[acyl-carrier protein] <=> 3-Ketopimeloyl-[acp] methyl ester + CO2 + Acyl-carrier protein (R10119, EC 2.3.1.179). Catalysed by 3-oxoacyl-[acyl-carrier-protein] synthase II: Oxsm.
  Dodecanoyl-[acyl-carrier protein] <=> Dodecanoic acid. Dodecanoyl-[acyl-carrier protein] + H2O <=> Acyl-carrier protein + Dodecanoic acid (R04014, EC 3.1.2.21). Catalysed by medium-chain acyl-[acyl-carrier-protein] hydrolase: Olah (107140257).
  Uridine <=> alpha-D-Ribose 1-phosphate. Uridine + Orthophosphate <=> Uracil + alpha-D-Ribose 1-phosphate (R01876, EC 2.4.2.3). Catalysed by uridine phosphorylase: Upp2 (107136630), Upp1 (107146246).
  Riboflavin <=> FMN. ATP + Riboflavin <=> ADP + FMN (R00549, EC 2.7.1.26). Catalysed by riboflavin kinase: Rfk (107148290).
  FMN <=> FAD. ATP + FMN <=> Diphosphate + FAD (R00161, EC 2.7.7.2). Catalysed by FAD synthetase: Flad1 (107156734).
  5-Methoxy-2-methyl-3-(all-trans-polyprenyl)benzene-1,4-diol <=> 3-Demethylubiquinol. 5-Methoxy-2-methyl-3-(all-trans-polyprenyl)benzene-1,4-diol + Reduced acceptor + Oxygen <=> 3-Demethylubiquinol + Acceptor + H2O (R12067, EC 1.14.99.60). Catalysed by 3-demethoxyubiquinol 3-hydroxylase: Coq7.
  L-Cystathionine <=> L-Homocysteine. L-Cystathionine + H2O <=> L-Homocysteine + Ammonia + Pyruvate (R01286, EC 4.4.1.13). Catalysed by kynurenine---oxoglutarate transaminase / cysteine-S-conjugate beta-lyase / glutamine---phenylpyruvate transaminase: Kyat1 (107152024), Kyat3 (107158259).
  L-Homocysteine <=> L-Methionine. 5-Methyltetrahydrofolate + L-Homocysteine <=> Tetrahydrofolate + L-Methionine (R00946, EC 2.1.1.13). Catalysed by 5-methyltetrahydrofolate--homocysteine methyltransferase: Mtr (107157935).
  Cob(II)yrinate a,c diamide <=> Adenosyl cobyrinate a,c diamide. 2 ATP + 2 Cob(II)yrinate a,c diamide + [Reduced NADPH---hemoprotein reductase] <=> 2 Triphosphate + 2 Adenosyl cobyrinate a,c diamide + [Oxidized NADPH---hemoprotein reductase] (R12184, EC 2.5.1.17). Catalysed by cob(I)alamin adenosyltransferase: Mmab (107154632).
  5-Carboxy-2-pentenoyl-CoA <=> (3S)-3-Hydroxyadipyl-CoA. 5-Carboxy-2-pentenoyl-CoA + H2O <=> (3S)-3-Hydroxyadipyl-CoA (R06942, EC 4.2.1.17). Catalysed by enoyl-CoA hydratase: Echs1; enoyl-CoA hydratase / 3-hydroxyacyl-CoA dehydrogenase / 3,2-trans-enoyl-CoA isomerase: 107154337, 107154339; enoyl-CoA hydratase / long-chain 3-hydroxyacyl-CoA dehydrogenase: Hadha.
  (3S)-3-Hydroxyadipyl-CoA <=> 3-Oxoadipyl-CoA. (3S)-3-Hydroxyadipyl-CoA + NAD+ <=> 3-Oxoadipyl-CoA + NADH + H+ (R06941, EC 1.1.1.35). Catalysed by 3-hydroxyacyl-CoA dehydrogenase: Hadh; enoyl-CoA hydratase / 3-hydroxyacyl-CoA dehydrogenase / 3,2-trans-enoyl-CoA isomerase: 107154337, 107154339.
  D-Fructose 6-phosphate <=> D-Mannose 6-phosphate. D-Mannose 6-phosphate <=> D-Fructose 6-phosphate (R00772, EC 5.3.1.8). Catalysed by mannose-6-phosphate isomerase: Mpi (107137944).
  L-Galactose <=> L-Galactono-1,4-lactone. L-Galactose + NAD+ <=> L-Galactono-1,4-lactone + NADH + H+ (R07675, EC 1.1.1.122). Catalysed by D-threo-aldose 1-dehydrogenase: Hsd17b14 (107151274).
  Oxaloacetate <=> L-Aspartate. L-Aspartate + 2-Oxoglutarate <=> Oxaloacetate + L-Glutamate (R00355, EC 2.6.1.1). Catalysed by aspartate aminotransferase, cytoplasmic: Got1, Got1l1; aspartate aminotransferase, mitochondrial: Got2, 107159797.
  Pyruvate <=> L-Alanine. L-Alanine + 2-Oxoglutarate <=> Pyruvate + L-Glutamate (R00258, EC 2.6.1.2). Catalysed by alanine transaminase: 107143036, Gpt2 (107144896).
  L-Glutamate <=> N-Acetyl-L-glutamate. Acetyl-CoA + L-Glutamate <=> CoA + N-Acetyl-L-glutamate (R00259, EC 2.3.1.1). Catalysed by N-acetylglutamate synthase: Nags (107150527).
  7,8-Dihydroneopterin 3'-triphosphate <=> 6-Carboxy-5,6,7,8-tetrahydropterin. 7,8-Dihydroneopterin 3'-triphosphate + H2O <=> 6-Carboxy-5,6,7,8-tetrahydropterin + Acetaldehyde + Triphosphate (R09959, EC 4.1.2.50). Catalysed by 6-pyruvoyltetrahydropterin/6-carboxytetrahydropterin synthase: Pts.
  Acetate <=> Acetyl-CoA. ATP + Acetate + CoA <=> AMP + Diphosphate + Acetyl-CoA (R00235, EC 6.2.1.1). Catalysed by acetyl-CoA synthetase: Acss2 (107138707), Acss1 (107148375).
  2-Oxo-3-hydroxy-4-phosphobutanoate <=> O-Phospho-4-hydroxy-L-threonine. O-Phospho-4-hydroxy-L-threonine + 2-Oxoglutarate <=> 2-Oxo-3-hydroxy-4-phosphobutanoate + L-Glutamate (R05085, EC 2.6.1.52). Catalysed by phosphoserine aminotransferase: Psat1.
  Pyridoxine phosphate <=> Pyridoxal phosphate. Pyridoxine phosphate + Oxygen <=> Hydrogen peroxide + Pyridoxal phosphate (R00278, EC 1.4.3.5). Catalysed by pyridoxamine 5'-phosphate oxidase: Pnpo (107160010).
  Thiamin monophosphate <=> Thiamine. Thiamin monophosphate + H2O <=> Thiamine + Orthophosphate (R02135, EC 3.1.3.1, 3.1.3.2). Catalysed by alkaline phosphatase: 107138793, Alpi, Alpl; low molecular weight phosphotyrosine protein phosphatase: 107136998, Acp1 (107137536).
  Thiamine <=> Thiamin diphosphate. ATP + Thiamine <=> AMP + Thiamin diphosphate (R00619, EC 2.7.6.2). Catalysed by thiamine pyrophosphokinase: Tpk1 (107149080).
  L-Tryptophan <=> Tryptamine. L-Tryptophan <=> Tryptamine + CO2 (R00685, EC 4.1.1.105, 4.1.1.28). Catalysed by aromatic-L-amino-acid/L-tryptophan decarboxylase: Ddc.
  2-trans,6-trans-Farnesal <=> Farnesoic acid. 2-trans,6-trans-Farnesal + NAD+ + H2O <=> Farnesoic acid + NADH + H+ (R08146, EC 1.2.1.3). Catalysed by aldehyde dehydrogenase (NAD+): Aldh1b1, Aldh16a1, Aldh2, Aldh3a2.
  L-Threonine <=> 2-Oxobutanoate. L-Threonine <=> 2-Oxobutanoate + Ammonia (R00996, EC 4.3.1.19). Catalysed by L-serine/L-threonine ammonia-lyase: Sdsl (107158660), Sds (107158667).
  L-Cystathionine <=> L-Cysteine. L-Cystathionine + H2O <=> L-Cysteine + Ammonia + 2-Oxobutanoate (R01001, EC 4.4.1.1). Catalysed by cystathionine gamma-lyase: Cth (107146415).
  L-Tyrosine <=> Tyramine. L-Tyrosine <=> Tyramine + CO2 (R00736, EC 4.1.1.28). Catalysed by aromatic-L-amino-acid/L-tryptophan decarboxylase: Ddc.
  Ammonia <=> L-Glutamine. ATP + L-Glutamate + Ammonia <=> ADP + Orthophosphate + L-Glutamine (R00253, EC 6.3.1.2). Catalysed by glutamine synthetase: Glul (107147322).
  (2R)-3-Sulfolactate <=> 3-Sulfopyruvate. (2R)-3-Sulfolactate + NAD+ <=> 3-Sulfopyruvate + NADH + H+ (R07136, EC 1.1.1.37). Catalysed by malate dehydrogenase: Mdh1; malate dehydrogenase: Mdh2.
  N-Acetylornithine <=> L-Ornithine. N-Acetylornithine + H2O <=> Acetate + L-Ornithine (R00669, EC 3.5.1.14). Catalysed by aminoacylase: Acy1 (107143421).
  L-Aspartate <=> beta-Alanine. L-Aspartate <=> beta-Alanine + CO2 (R00489, EC 4.1.1.11, 4.1.1.15). Catalysed by glutamate decarboxylase: Gad1, Gad2; sulfinoalanine decarboxylase / aspartate 1-decarboxylase: Gadl1 (107145122), Csad (107148800).
  Acetoacetate <=> (R)-3-Hydroxybutanoate. (R)-3-Hydroxybutanoate + NAD+ <=> Acetoacetate + NADH + H+ (R01361, EC 1.1.1.30). Catalysed by 3-hydroxybutyrate dehydrogenase: Bdh1 (107143221).
  Sarcosine <=> Glycine. Sarcosine + H2O + Oxygen <=> Glycine + Formaldehyde + Hydrogen peroxide (R00610, EC 1.5.3.1). Catalysed by sarcosine oxidase / L-pipecolate oxidase: Pipox (107155242).
  L-Serine <=> Pyruvate. L-Serine <=> Pyruvate + Ammonia (R00220, EC 4.3.1.17, 4.3.1.19). Catalysed by L-serine/L-threonine ammonia-lyase: Sdsl, Sds.
  Spermine <=> 3-Aminopropanal. Spermine + Oxygen + H2O <=> Spermidine + 3-Aminopropanal + Hydrogen peroxide (R09076, EC 1.5.3.16). Catalysed by spermine oxidase: Smox (107139738).
  3-Aminopropanal <=> beta-Alanine. 3-Aminopropanal + NAD+ + H2O <=> beta-Alanine + NADH + H+ (R00904, EC 1.2.1.3, 1.2.1.5). Catalysed by aldehyde dehydrogenase (NAD+): Aldh1b1, Aldh16a1, Aldh2, Aldh3a2; aldehyde dehydrogenase (NAD(P)+): 107135191, 107157016, Aldh3b1 (107157018), Aldh3a1 (107157129); aldehyde dehydrogenase family 9 member A1: Aldh9a1; aldehyde dehydrogenase family 7 member A1: Aldh7a1.
  Caffeine <=> 1,7-Dimethylxanthine. Caffeine + NADPH + Oxygen + H+ <=> 1,7-Dimethylxanthine + NADP+ + Formaldehyde + H2O (R07939, EC 1.14.14.1). Catalysed by cytochrome P450 family 1 subfamily A2: 107137940.
  dTDP-glucose <=> dTDP-4-oxo-6-deoxy-D-glucose. dTDP-glucose <=> dTDP-4-oxo-6-deoxy-D-glucose + H2O (R06513, EC 4.2.1.46). Catalysed by dTDP-glucose 4,6-dehydratase: Tgds (107140946).
  N-Acetyl-alpha-D-galactosamine 1-phosphate <=> UDP-N-acetyl-D-galactosamine. UTP + N-Acetyl-alpha-D-galactosamine 1-phosphate <=> Diphosphate + UDP-N-acetyl-D-galactosamine (R10183, EC 2.7.7.83). Catalysed by UDP-N-acetylglucosamine/UDP-N-acetylgalactosamine diphosphorylase: Uap1, Uap1l1.
  Glycerone <=> Glycerone phosphate. ATP + Glycerone <=> ADP + Glycerone phosphate (R01011, EC 2.7.1.29). Catalysed by triose/dihydroxyacetone kinase / FAD-AMP lyase (cyclizing): Tkfc (107135891).
  L-Arginine <=> Agmatine. L-Arginine <=> Agmatine + CO2 (R00566, EC 4.1.1.19). Catalysed by arginine decarboxylase: Azin2 (107141981).
  (S)-Malate <=> Pyruvate + CO2. (S)-Malate + NADP+ <=> Pyruvate + CO2 + NADPH + H+ (R00216, EC 1.1.1.40). Catalysed by malate dehydrogenase (oxaloacetate-decarboxylating)(NADP+): Me1 (107153516), Me3 (107156667).
  Sulfate <=> Adenylyl sulfate. ATP + Sulfate <=> Diphosphate + Adenylyl sulfate (R00529, EC 2.7.7.4). Catalysed by 3'-phosphoadenosine 5'-phosphosulfate synthase: Papss1 (107141373), Papss2 (107153338).
  Adenylyl sulfate <=> 3'-Phosphoadenylyl sulfate. ATP + Adenylyl sulfate <=> ADP + 3'-Phosphoadenylyl sulfate (R00509, EC 2.7.1.25). Catalysed by 3'-phosphoadenosine 5'-phosphosulfate synthase: Papss1, Papss2.
  2,5-Dioxopentanoate <=> 2-Oxoglutarate. 2,5-Dioxopentanoate + NADP+ + H2O <=> 2-Oxoglutarate + NADPH + H+ (R00264, EC 1.2.1.3). Catalysed by aldehyde dehydrogenase (NAD+): Aldh1b1, Aldh16a1, Aldh2, Aldh3a2.
  Phenylpyruvate <=> L-Phenylalanine. L-Phenylalanine + 2-Oxoglutarate <=> Phenylpyruvate + L-Glutamate (R00694, EC 2.6.1.1, 2.6.1.5). Catalysed by tyrosine aminotransferase: Tat; aspartate aminotransferase, cytoplasmic: Got1, Got1l1; aspartate aminotransferase, mitochondrial: Got2, 107159797.
  alpha-D-Glucose 6-phosphate <=> D-Glucose 1-phosphate. D-Glucose 1-phosphate <=> alpha-D-Glucose 6-phosphate (R00959, EC 5.4.2.2). Catalysed by phosphoglucomutase: Pgm1; phosphoglucomutase / phosphopentomutase: Pgm2 (107139174).
  L-Glutamate 5-semialdehyde <=> L-Glutamate. L-Glutamate 5-semialdehyde + NADP+ + H2O <=> L-Glutamate + NADPH + H+ (R13148, EC 1.2.1.88). Catalysed by 1-pyrroline-5-carboxylate dehydrogenase: Aldh4a1 (107142190).
  D-Mannose 6-phosphate <=> 3-Deoxy-D-glycero-D-galacto-non-2-ulopyranosonate 9-phosphate. Phosphoenolpyruvate + D-Mannose 6-phosphate + H2O <=> 3-Deoxy-D-glycero-D-galacto-non-2-ulopyranosonate 9-phosphate + Orthophosphate (R11439, EC 2.5.1.132). Catalysed by sialic acid synthase: Nans.
  3-Deoxy-D-glycero-D-galacto-non-2-ulopyranosonate <=> CMP-3-deoxy-D-glycero-D-galacto-non-2-ulopyranosonate. CTP + 3-Deoxy-D-glycero-D-galacto-non-2-ulopyranosonate <=> Diphosphate + CMP-3-deoxy-D-glycero-D-galacto-non-2-ulopyranosonate (R11441, EC 2.7.7.92). Catalysed by N-acylneuraminate/3-deoxy-D-glycero-D-galacto-nononate cytidylyltransferase: Cmas.
  UDP-glucuronate <=> UDP-D-xylose. UDP-glucuronate <=> UDP-D-xylose + CO2 (R01384, EC 4.1.1.35). Catalysed by UDP-glucuronate decarboxylase: Uxs1 (107154086).
  myo-Inositol <=> D-Glucuronate. myo-Inositol + Oxygen <=> D-Glucuronate + H2O (R01184, EC 1.13.99.1). Catalysed by inositol oxygenase: Miox (107160261).
  N-Acetyl-D-glucosamine <=> N-Acetyl-D-glucosamine 6-phosphate. ATP + N-Acetyl-D-glucosamine <=> ADP + N-Acetyl-D-glucosamine 6-phosphate (R01201, EC 2.7.1.59). Catalysed by N-acetylglucosamine kinase: Nagk (107137186).
  L-Ornithine <=> Putrescine. L-Ornithine <=> Putrescine + CO2 (R00670, EC 4.1.1.17). Catalysed by ornithine decarboxylase: Odc1 (107137502), 107142026.
  Lc3Cer <=> Paragloboside. UDP-D-galactose + Lc3Cer <=> UDP + Paragloboside (R05977, EC 2.4.1.275, 2.4.1.-). Catalysed by beta-1,4-galactosyltransferase 1: B4galt1; beta-1,4-galactosyltransferase 2: B4galt2; beta-1,4-galactosyltransferase 3: B4galt3, 125617682; beta-1,4-galactosyltransferase 4: B4galt4 (107136294).
  Hexadecanoic acid <=> Palmitoyl-CoA. ATP + Hexadecanoic acid + CoA <=> AMP + Palmitoyl-CoA + Diphosphate (R01280, EC 6.2.1.3). Catalysed by long-chain-fatty-acid---CoA ligase: Acsl3 (107138742), 107140738, Acsl1 (107142674), Acsl6 (107148176), Acsl5 (107149894), Acsl4 (107152404); long-chain-fatty-acid---CoA ligase: Acsbg1 (107137560), 107157462, 107157463.
  Ubiquinone + NADH + H+ => Ubiquinol + NAD+. Ubiquinone + NADH + H+ + 4 H+ <=> Ubiquinol + NAD+ + 4 H+ (R11945, EC 7.1.1.2). Catalysed by NADH dehydrogenase (ubiquinone) Fe-S protein 1: Ndufs1 (107138634); NADH dehydrogenase (ubiquinone) Fe-S protein 2: Ndufs2 (107147471); NADH dehydrogenase (ubiquinone) Fe-S protein 3: Ndufs3 (107135819); NADH dehydrogenase (ubiquinone) Fe-S protein 7: Ndufs7 (107157247); NADH dehydrogenase (ubiquinone) Fe-S protein 8: Ndufs8 (107157021); NADH dehydrogenase (ubiquinone) flavoprotein 1: Ndufv1 (107156880); NADH dehydrogenase (ubiquinone) flavoprotein 2: Ndufv2 (107139635).
  Ubiquinone + Succinate <=> Ubiquinol + Fumarate (R13223, EC 1.3.5.1). Catalysed by succinate dehydrogenase (ubiquinone) flavoprotein subunit: Sdha; succinate dehydrogenase (ubiquinone) iron-sulfur subunit: Sdhb.
  D-Ribose 5-phosphate <=> 5-Phospho-alpha-D-ribose 1-diphosphate. ATP + D-Ribose 5-phosphate <=> AMP + 5-Phospho-alpha-D-ribose 1-diphosphate (R01049, EC 2.7.6.1). Catalysed by ribose-phosphate pyrophosphokinase: Prps2 (107144125), Prps1 (107152410), Prps1l1 (107152657).

This pathway is Metabolic pathways - Marmota marmota marmota (Alpine marmot).
KEGG pathway mmma01100
